Pathway: Limonene and pinene degradation - Bradyrhizobium sp. Ash2021
KEGG pathway braa00903
Organism: Bradyrhizobium sp. Ash2021 (Prokaryotes > Bacteria > Alphaproteobacteria > Bradyrhizobium)
Derived from the reference map by orthology, which does not show that the pathway is active here.
Only part of this genome's gene assignments is listed here.
Class: Metabolism > Metabolism of terpenoids and polyketides

Reactions
Perillyl aldehyde => Perillic acid. Perillyl aldehyde + H2O + NAD+ <=> Perillic acid + NADH + H+ (R06366, EC 1.2.1.3). Catalysed by aldehyde dehydrogenase (NAD+): NL528_15545, NL528_18160.
(R)-Limonene => Limonene-1,2-epoxide. (R)-Limonene + NADH + Oxygen + H+ <=> Limonene-1,2-epoxide + NAD+ + H2O (R06398, EC 1.14.13.107). Catalysed by limonene 1,2-monooxygenase: NL528_44435.
(S)-Limonene => (4S)-Limonene-1,2-epoxide. (S)-Limonene + NADH + H+ + Oxygen <=> (4S)-Limonene-1,2-epoxide + NAD+ + H2O (R09385, EC 1.14.13.107). Catalysed by limonene 1,2-monooxygenase: NL528_44435.
(S)-Limonene => (4S)-Limonene-1,2-epoxide. (S)-Limonene + NADPH + Oxygen + H+ <=> (4S)-Limonene-1,2-epoxide + NADP+ + H2O (R09389, EC 1.14.13.107). Catalysed by limonene 1,2-monooxygenase: NL528_44435.
(R)-Limonene => Limonene-1,2-epoxide. (R)-Limonene + NADPH + Oxygen + H+ <=> Limonene-1,2-epoxide + NADP+ + H2O (R09393, EC 1.14.13.107). Catalysed by limonene 1,2-monooxygenase: NL528_44435.
